Pathway: Metabolic pathways - Panthera pardus (leopard) (part 6 of 15)
KEGG pathway ppad01100
Organism: Panthera pardus (leopard) (Eukaryotes > Animals > Mammals > Carnivora)
Genes are placed on KEGG's reference pathway by orthology. The organism may not use every step.

[Glycosaminoglycan biosynthesis, chondroitin sulfate backbone (module M00058, complete in this genome)]
1. (Gal)2 (GlcA)1 (Xyl)1 (Ser)1 <=> (Gal)2 (GalNAc)1 (GlcA)1 (Xyl)1 (Ser)1. UDP-N-acetyl-D-galactosamine + G00157 <=> UDP + G00158 (R05929, EC 2.4.1.174). Catalysed by chondroitin sulfate N-acetylgalactosaminyltransferase 1/2: CSGALNACT1 (109262244), CSGALNACT2 (109264614).
2. (Gal)2 (GalNAc)1 (GlcA)1 (Xyl)1 (Ser)1 <=> (Gal)2 (GalNAc)1 (GlcA)2 (Xyl)1 (Ser)1. UDP-D-glucuronate + G00158 <=> UDP + G00159 (R05931, EC 2.4.1.226). Catalysed by chondroitin polymerizing factor: CHPF (109265012); chondroitin polymerizing factor 2: CHPF2 (109252386); chondroitin sulfate synthase: CHSY3 (109250909), CHSY1 (109273340).
3. (Gal)2 (GalNAc)1 (GlcA)2 (Xyl)1 (Ser)1 <=> (Gal)2 (GalNAc)2 (GlcA)2 (Xyl)1 (Ser)1. UDP-N-acetyl-D-galactosamine + G00159 <=> UDP + G00160 (R05932, EC 2.4.1.175). Catalysed by chondroitin polymerizing factor: CHPF; chondroitin sulfate synthase: CHSY3, CHSY1.

[Glycosaminoglycan biosynthesis, heparan sulfate backbone (module M00059, complete in this genome)]
1. (Gal)2 (GlcA)1 (Xyl)1 (Ser)1 <=> (Gal)2 (GlcA)1 (GlcNAc)1 (Xyl)1 (Ser)1. UDP-N-acetyl-D-glucosamine + G00157 <=> UDP + G00162 (R05930, EC 2.4.1.223). Catalysed by alpha-1,4-N-acetylglucosaminyltransferase EXTL2: EXTL2 (109271932); alpha-1,4-N-acetylglucosaminyltransferase EXTL3: EXTL3 (109262363).
2. (Gal)2 (GlcA)1 (GlcNAc)1 (Xyl)1 (Ser)1 <=> (Gal)2 (GlcA)2 (GlcNAc)1 (Xyl)1 (Ser)1. UDP-D-glucuronate + G00162 <=> UDP + G00163 (R05935, EC 2.4.1.225). Catalysed by glucuronyl/N-acetylglucosaminyl transferase EXT1: EXT1 (109273237); glucuronyl/N-acetylglucosaminyl transferase EXT2: EXT2 (109279210), EXT2 (109279211).
3. (Gal)2 (GlcA)2 (GlcNAc)1 (Xyl)1 (Ser)1 <=> (Gal)2 (GlcA)2 (GlcNAc)2 (Xyl)1 (Ser)1. UDP-N-acetyl-D-glucosamine + G00163 <=> UDP + G00164 (R05936, EC 2.4.1.224). Catalysed by alpha-1,4-N-acetylglucosaminyltransferase EXTL1: EXTL1 (109256806); alpha-1,4-N-acetylglucosaminyltransferase EXTL3: EXTL3.

[Creatine pathway (module M00047, complete in this genome)]
1. L-Arginine <=> Guanidinoacetate. L-Arginine + Glycine <=> L-Ornithine + Guanidinoacetate (R00565, EC 2.1.4.1). Catalysed by glycine amidinotransferase: GATM (109263041).
2. Guanidinoacetate <=> Creatine. S-Adenosyl-L-methionine + Guanidinoacetate <=> S-Adenosyl-L-homocysteine + Creatine (R01883, EC 2.1.1.2). Catalysed by guanidinoacetate N-methyltransferase: GAMT (109257654).
3. Creatine <=> Phosphocreatine. ATP + Creatine <=> ADP + Phosphocreatine (R01881, EC 2.7.3.2). Catalysed by creatine kinase: CKB (109257767), 109263076, CKMT2 (109274914); creatine kinase M-type: CKM (109253241).
4. Phosphocreatine <=> Creatinine. Phosphocreatine <=> Creatinine + Orthophosphate (R07420). Non-enzymatic.

[Conjugated bile acid biosynthesis, cholate => taurocholate/glycocholate (module M00106, complete in this genome)]
1. Cholic acid <=> Choloyl-CoA. ATP + Cholic acid + CoA <=> AMP + Diphosphate + Choloyl-CoA (R02794, EC 6.2.1.7). Catalysed by solute carrier family 27 (fatty acid transporter), member 5: SLC27A5 (109260425).
2. Choloyl-CoA <=> Taurocholate. Choloyl-CoA + Taurine <=> CoA + Taurocholate (R03720, EC 2.3.1.65). Catalysed by bile acid-CoA:amino acid N-acyltransferase: 109270057, 109270058.
3. From the product of step 1: Choloyl-CoA <=> Glycocholate. Choloyl-CoA + Glycine <=> CoA + Glycocholate (R03718, EC 2.3.1.65). Catalysed by bile acid-CoA:amino acid N-acyltransferase: 109270057, 109270058.

[Proline biosynthesis, glutamate => proline (module M00015, complete in this genome)]
1. L-Glutamate <=> L-Glutamyl 5-phosphate. ATP + L-Glutamate <=> ADP + L-Glutamyl 5-phosphate (R00239, EC 2.7.2.11). Catalysed by delta-1-pyrroline-5-carboxylate synthetase: ALDH18A1 (109264691).
2. L-Glutamyl 5-phosphate <=> L-Glutamate 5-semialdehyde. L-Glutamate 5-semialdehyde + Orthophosphate + NADP+ <=> L-Glutamyl 5-phosphate + NADPH + H+ (R03313, EC 1.2.1.41). Catalysed by delta-1-pyrroline-5-carboxylate synthetase: ALDH18A1.
3. L-Glutamate 5-semialdehyde <=> (S)-1-Pyrroline-5-carboxylate. L-Glutamate 5-semialdehyde <=> (S)-1-Pyrroline-5-carboxylate + H2O (R03314). Non-enzymatic.
4. (S)-1-Pyrroline-5-carboxylate <=> L-Proline. Reaction R01251 (PYCR2, PYCR3, PYCR1), as in step 3 of module M00972.

[Acylglycerol degradation (module M00098, complete in this genome)]
1. Triacylglycerol <=> 1,2-Diacyl-sn-glycerol. Triacylglycerol + H2O <=> 1,2-Diacyl-sn-glycerol + Fatty acid (R02250, EC 3.1.1.3). Catalysed by bile salt-stimulated lipase: CEL (109249979); patatin-like phospholipase domain-containing protein 3: PNPLA3 (109265689); pancreatic triacylglycerol lipase: PNLIP (109272947); pancreatic lipase-related protein 1: PNLIPRP1 (109272946); pancreatic lipase-related protein 2: 109272948; pancreatic lipase-related protein 3: PNLIPRP3 (109272945); gastric triacylglycerol lipase: 109255386; patatin-like phospholipase domain-containing protein 2: PNPLA2 (109259787); hepatic triacylglycerol lipase: LIPC (109262919); endothelial lipase: LIPG (109275728).
2. 1,2-Diacyl-sn-glycerol <=> 1-Acylglycerol. 1,2-Diacyl-sn-glycerol + H2O <=> 1-Acylglycerol + Fatty acid (R02687, EC 3.1.1.3). Catalysed by bile salt-stimulated lipase: CEL; patatin-like phospholipase domain-containing protein 3: PNPLA3; pancreatic triacylglycerol lipase: PNLIP; pancreatic lipase-related protein 1: PNLIPRP1; pancreatic lipase-related protein 2: 109272948; pancreatic lipase-related protein 3: PNLIPRP3; gastric triacylglycerol lipase: 109255386; patatin-like phospholipase domain-containing protein 2: PNPLA2; hepatic triacylglycerol lipase: LIPC; endothelial lipase: LIPG.
3. 1-Acylglycerol <=> Glycerol. 1-Acylglycerol + H2O <=> Glycerol + Fatty acid (R01351, EC 3.1.1.23). Catalysed by acylglycerol lipase: MGLL (109256028); abhydrolase domain-containing protein 16A: ABHD16A (109260513).

[Propanoyl-CoA metabolism, propanoyl-CoA => succinyl-CoA (module M00741, complete in this genome)]
1. Propanoyl-CoA <=> (S)-Methylmalonyl-CoA. ATP + Propanoyl-CoA + HCO3- <=> ADP + Orthophosphate + (S)-Methylmalonyl-CoA (R01859, EC 6.4.1.3). Catalysed by propionyl-CoA carboxylase alpha subunit: PCCA (109264105); propionyl-CoA carboxylase beta subunit: PCCB (109259608).
2. (S)-Methylmalonyl-CoA <=> (R)-Methylmalonyl-CoA. (R)-Methylmalonyl-CoA <=> (S)-Methylmalonyl-CoA (R02765, EC 5.1.99.1). Catalysed by methylmalonyl-CoA/ethylmalonyl-CoA epimerase: MCEE (109273319).
3. (R)-Methylmalonyl-CoA <=> Succinyl-CoA (R00833, EC 5.4.99.2). Catalysed by methylmalonyl-CoA mutase: MMUT (109271724).

[Betaine biosynthesis, choline => betaine (module M00555, complete in this genome)]
1. Choline <=> Betaine aldehyde. Choline + Acceptor <=> Betaine aldehyde + Reduced acceptor (R01025, EC 1.1.99.1). Catalysed by choline dehydrogenase: CHDH (109247931).
2. Betaine aldehyde <=> Betaine. Betaine aldehyde + NAD+ + H2O <=> Betaine + NADH + 2 H+ (R02565, EC 1.2.1.8). Catalysed by aldehyde dehydrogenase family 7 member A1: ALDH7A1. Alternatively: Betaine aldehyde + NADP+ + H2O <=> Betaine + NADPH + 2 H+ (R02566, EC 1.2.1.8). Catalysed by aldehyde dehydrogenase family 7 member A1: ALDH7A1.

[Glycosphingolipid biosynthesis, ganglio series, LacCer => GT3 (module M00069, complete in this genome)]
1. Lactosylceramide <=> GM3. CMP-N-acetylneuraminate + Lactosylceramide <=> CMP + GM3 (R05937, EC 2.4.3.9). Catalysed by lactosylceramide alpha-2,3-sialyltransferase (sialyltransferase 9): ST3GAL5 (109264005).
2. GM3 <=> GD3. CMP-N-acetylneuraminate + GM3 <=> CMP + GD3 (R05940, EC 2.4.3.8). Catalysed by alpha-N-acetylneuraminate alpha-2,8-sialyltransferase (sialyltransferase 8A): ST8SIA1 (109268731).
3. GD3 <=> GT3. CMP-N-acetylneuraminate + GD3 <=> CMP + GT3 (R05947, EC 2.4.3.8). Catalysed by alpha-N-acetyl-neuraminate alpha-2,8-sialyltransferase (sialyltransferase 8E): ST8SIA5 (109275763); alpha-N-acetylneuraminate alpha-2,8-sialyltransferase (sialyltransferase 8A): ST8SIA1.

[Phosphatidylcholine (PC) biosynthesis, choline => PC (module M00090, complete in this genome)]
1. Choline <=> Choline phosphate. ATP + Choline <=> ADP + Choline phosphate (R01021, EC 2.7.1.32). Catalysed by choline/ethanolamine kinase: CHKA (109246997), CHKB (109265788).
2. Choline phosphate <=> CDP-choline. CTP + Choline phosphate <=> Diphosphate + CDP-choline (R01890, EC 2.7.7.15). Catalysed by choline-phosphate cytidylyltransferase: PCYT1B (109249362), PCYT1A (109266538).
3. CDP-choline <=> Phosphatidylcholine. CDP-choline + 1,2-Diacyl-sn-glycerol <=> CMP + Phosphatidylcholine (R01321, EC 2.7.8.2). Catalysed by diacylglycerol cholinephosphotransferase: CHPT1 (109265407); choline/ethanolamine phosphotransferase: CEPT1 (109272032).

[Phosphatidylcholine (PC) biosynthesis, PE => PC (module M00091, complete in this genome)]
1. Phosphatidylethanolamine <=> Phosphatidyl-N-methylethanolamine. S-Adenosyl-L-methionine + Phosphatidylethanolamine <=> S-Adenosyl-L-homocysteine + Phosphatidyl-N-methylethanolamine (R02056, EC 2.1.1.17). Catalysed by phosphatidylethanolamine/phosphatidyl-N-methylethanolamine N-methyltransferase: PEMT (109245765).
2. Phosphatidyl-N-methylethanolamine <=> Phosphatidyl-N-dimethylethanolamine. S-Adenosyl-L-methionine + Phosphatidyl-N-methylethanolamine <=> S-Adenosyl-L-homocysteine + Phosphatidyl-N-dimethylethanolamine (R03424, EC 2.1.1.71). Catalysed by phosphatidylethanolamine/phosphatidyl-N-methylethanolamine N-methyltransferase: PEMT.
3. Phosphatidyl-N-dimethylethanolamine <=> Phosphatidylcholine. S-Adenosyl-L-methionine + Phosphatidyl-N-dimethylethanolamine <=> S-Adenosyl-L-homocysteine + Phosphatidylcholine (R01320, EC 2.1.1.71). Catalysed by phosphatidylethanolamine/phosphatidyl-N-methylethanolamine N-methyltransferase: PEMT.

[Phosphatidylethanolamine (PE) biosynthesis, ethanolamine => PE (module M00092, complete in this genome)]
1. Ethanolamine <=> Ethanolamine phosphate. ATP + Ethanolamine <=> ADP + Ethanolamine phosphate (R01468, EC 2.7.1.82). Catalysed by ethanolamine kinase: ETNK2 (109256833), ETNK1 (109268738); choline/ethanolamine kinase: CHKA, CHKB.
2. Ethanolamine phosphate <=> CDP-ethanolamine. CTP + Ethanolamine phosphate <=> Diphosphate + CDP-ethanolamine (R02038, EC 2.7.7.14). Catalysed by ethanolamine-phosphate cytidylyltransferase: PCYT2 (109276766).
3. CDP-ethanolamine <=> Phosphatidylethanolamine. CDP-ethanolamine + 1,2-Diacyl-sn-glycerol <=> CMP + Phosphatidylethanolamine (R02057, EC 2.7.8.1). Catalysed by ethanolaminephosphotransferase: SELENOI (109267239); choline/ethanolamine phosphotransferase: CEPT1.

[Glycogen biosynthesis, glucose-1P => glycogen/starch (module M00854, complete in this genome)]
1. D-Glucose 1-phosphate <=> UDP-glucose. Reaction R00289 (UGP2), as in step 1 of module M00129.
2. UDP-glucose <=> Amylose. UDP-glucose + Amylose <=> UDP + Amylose (R00292, EC 2.4.1.11). Catalysed by glycogen synthase: GYS1 (109253089), GYS2 (109268721); glycogenin: GYG2 (109256165), GYG1 (109260718).
3. From the substrate of step 1: D-Glucose 1-phosphate <=> ADP-glucose. Reaction R00948. No gene is listed for this step.
4. ADP-glucose <=> Amylose. Reaction R02421. No gene is listed for this step.
5. Amylose <=> Starch (R02110, EC 2.4.1.18). Catalysed by 1,4-alpha-glucan branching enzyme: GBE1 (109254334).

[Lipoic acid biosynthesis, animals and bacteria, octanoyl-ACP => dihydrolipoyl-H => dihydrolipoyl-E2 (module M00883, complete in this genome)]
1. Octanoyl-[acp] <=> [Glycine cleavage system H]-N6-octanoyl-L-lysine. Octanoyl-[acp] + Glycine cleavage system H <=> [Glycine cleavage system H]-N6-octanoyl-L-lysine + Acyl-carrier protein (R12428, EC 2.3.1.181). Catalysed by lipoyl(octanoyl) transferase 2: LIPT2 (109267189).
2. [Glycine cleavage system H]-N6-octanoyl-L-lysine <=> Dihydrolipoylprotein. [Glycine cleavage system H]-N6-octanoyl-L-lysine + [Fe-S] cluster scaffold protein carrying a [4Fe-4S]2+ cluster + 2 S-Adenosyl-L-methionine + 2 Reduced [2Fe-2S] ferredoxin + 8 H+ <=> Dihydrolipoylprotein + [Fe-S] cluster scaffold protein + 2 Hydrogen sulfide + 4 Fe2+ + 2 L-Methionine + 2 5'-Deoxyadenosine + 2 Oxidized [2Fe-2S] ferredoxin (R12424, EC 2.8.1.8). Catalysed by lipoyl synthase: LIAS (109246150).
3. Dihydrolipoylprotein <=> Enzyme N6-(dihydrolipoyl)lysine. Dihydrolipoylprotein + Lipoyl-carrier protein E2 <=> Glycine cleavage system H + Enzyme N6-(dihydrolipoyl)lysine (R12432, EC 2.3.1.204). Catalysed by lipoyltransferase 1: LIPT1 (109271493).

[Betaine metabolism, animals, betaine => glycine (module M00974, complete in this genome)]
1. Betaine <=> N,N-Dimethylglycine. Betaine + L-Homocysteine <=> N,N-Dimethylglycine + L-Methionine (R02821, EC 2.1.1.5). Catalysed by betaine-homocysteine S-methyltransferase: BHMT (109274945).
2. N,N-Dimethylglycine <=> Sarcosine. N,N-Dimethylglycine + Tetrahydrofolate + Electron-transferring flavoprotein <=> Sarcosine + 5,10-Methylenetetrahydrofolate + Reduced electron-transferring flavoprotein (R01565, EC 1.5.8.4). Catalysed by dimethylglycine dehydrogenase: DMGDH (109274942).
3. Sarcosine <=> Glycine. Sarcosine + Tetrahydrofolate + Electron-transferring flavoprotein <=> Glycine + 5,10-Methylenetetrahydrofolate + Reduced electron-transferring flavoprotein (R00611, EC 1.5.8.3). Catalysed by sarcosine dehydrogenase: SARDH (109258271).

[GDP-Man biosynthesis, Man => GDP-Man (module M01015, complete in this genome)]
1. D-Mannose <=> D-Mannose 6-phosphate. ATP + D-Mannose <=> ADP + D-Mannose 6-phosphate (R01326, EC 2.7.1.1). Catalysed by hexokinase: HK2, HK1, HKDC1, HK3.
2. D-Mannose 6-phosphate <=> D-Mannose 1-phosphate (R01818, EC 5.4.2.8). Catalysed by phosphomannomutase: PMM1 (109265633), PMM2 (109278294).
3. D-Mannose 1-phosphate <=> GDP-mannose. GTP + D-Mannose 1-phosphate <=> Diphosphate + GDP-mannose (R00885, EC 2.7.7.13). Catalysed by mannose-1-phosphate guanylyltransferase: GMPPB (109247815), GMPPA (109265018).

[GABA biosynthesis, eukaryotes, putrescine => GABA (module M00135, complete in this genome)]
1. Putrescine <=> N-Acetylputrescine. Reaction R01156. No gene is listed for this step.
2. N-Acetylputrescine <=> N4-Acetylaminobutanal. N-Acetylputrescine + H2O + Oxygen <=> N4-Acetylaminobutanal + Ammonia + Hydrogen peroxide (R04025, EC 1.4.3.4). Catalysed by monoamine oxidase: MAOA (109248044), MAOB (109248045).
3. N4-Acetylaminobutanal <=> 4-Acetamidobutanoate. N4-Acetylaminobutanal + NAD+ + H2O <=> 4-Acetamidobutanoate + NADH + H+ (R05050, EC 1.2.1.3). Catalysed by aldehyde dehydrogenase (NAD+): ALDH3A2 (109245801), ALDH16A1 (109253061), ALDH1B1 (109270117), ALDH2 (109277644); aldehyde dehydrogenase family 9 member A1: 109276686, ALDH9A1 (109276687); aldehyde dehydrogenase family 7 member A1: ALDH7A1.
4. 4-Acetamidobutanoate <=> 4-Aminobutanoate. Reaction R01987. No gene is listed for this step.

[Lactosylceramide biosynthesis (module M00066, complete in this genome)]
1. N-Acylsphingosine <=> Glucosylceramide. UDP-glucose + N-Acylsphingosine <=> UDP + Glucosylceramide (R01497, EC 2.4.1.80). Catalysed by ceramide glucosyltransferase: UGCG (109269973).
2. Glucosylceramide <=> Lactosylceramide. Glucosylceramide + UDP-alpha-D-galactose <=> Lactosylceramide + UDP (R03354, EC 2.4.1.274). Catalysed by beta-1,4-galactosyltransferase 6: B4GALT6 (109276438); beta-1,4-galactosyltransferase 5: B4GALT5 (109272301).

[Glutathione biosynthesis, glutamate => glutathione (module M00118, complete in this genome)]
1. L-Glutamate <=> gamma-L-Glutamyl-L-cysteine. ATP + L-Glutamate + L-Cysteine <=> ADP + Orthophosphate + gamma-L-Glutamyl-L-cysteine (R00894, EC 6.3.2.2). Catalysed by glutamate---cysteine ligase catalytic subunit: GCLC (109271765); glutamate---cysteine ligase regulatory subunit: GCLM (109271863).
2. gamma-L-Glutamyl-L-cysteine <=> Glutathione. ATP + gamma-L-Glutamyl-L-cysteine + Glycine <=> ADP + Orthophosphate + Glutathione (R00497, EC 6.3.2.3). Catalysed by glutathione synthase: GSS (109272527).

[Cholecalciferol biosynthesis (module M00103, complete in this genome)]
1. 7-Dehydrocholesterol <=> Vitamin D3. 7-Dehydrocholesterol + hn <=> Vitamin D3 (R03311). Non-enzymatic.
2. Vitamin D3 <=> Calcidiol. Calcidiol + [Oxidized NADPH---hemoprotein reductase] + H2O <=> Vitamin D3 + [Reduced NADPH---hemoprotein reductase] + Oxygen (R03611, EC 1.14.14.24). Catalysed by vitamin D 25-hydroxylase: CYP2R1 (109271176).
3. Calcidiol <=> Calcitriol. Calcidiol + 2 Reduced adrenal ferredoxin + 2 H+ + Oxygen <=> Calcitriol + Oxidized adrenal ferredoxin + H2O (R03610, EC 1.14.15.18). Catalysed by calcidiol 1-monooxygenase (25-hydroxyvitamin D3 1alpha-hydroxylase): CYP27B1 (109270394).

[Sphingosine degradation (module M00100, complete in this genome)]
1. Sphingosine <=> Sphingosine 1-phosphate. Sphingosine + ATP <=> Sphingosine 1-phosphate + ADP (R01926, EC 2.7.1.91). Catalysed by sphingosine kinase: SPHK2 (109253123), SPHK1 (109276896).
2. Sphingosine 1-phosphate <=> Ethanolamine phosphate. Sphingosine 1-phosphate <=> Ethanolamine phosphate + Hexadecenal (R06516, EC 4.1.2.27). Catalysed by sphinganine-1-phosphate aldolase: SGPL1 (109264372).

[Glycosphingolipid biosynthesis, globo-series, LacCer => Gb4Cer (module M00068, complete in this genome)]
1. Lactosylceramide <=> Globotriaosylceramide. UDP-D-galactose + Lactosylceramide <=> UDP + Globotriaosylceramide (R05960, EC 2.4.1.228). Catalysed by lactosylceramide 4-alpha-galactosyltransferase: A4GALT (109265669).
2. Globotriaosylceramide <=> Globoside. UDP-N-acetyl-D-galactosamine + Globotriaosylceramide <=> UDP + Globoside (R05962, EC 2.4.1.79). Catalysed by galactosylgalactosylglucosylceramide beta-D-acetylgalactosaminyltransferase: B3GALNT1 (109262073).

[Glycosphingolipid biosynthesis, lacto-series, LacCer => Lc4Cer (module M00070, complete in this genome)]
1. Lactosylceramide <=> Lc3Cer. UDP-N-acetyl-D-glucosamine + Lactosylceramide <=> UDP + Lc3Cer (R05971, EC 2.4.1.206). Catalysed by beta-1,3-N-acetylglucosaminyltransferase 5: B3GNT5 (109275199).
2. Lc3Cer <=> Lc4Cer. UDP-D-galactose + Lc3Cer <=> UDP + Lc4Cer (R06006, EC 2.4.1.86). Catalysed by beta-1,3-galactosyltransferase 5: B3GALT5 (109249799); beta-1,3-galactosyltransferase 1: B3GALT1 (109272423); beta-1,3-galactosyltransferase 2: B3GALT2 (109276549).

[Glycogen degradation, glycogen => glucose-6P (module M00855, complete in this genome)]
1. Starch <=> D-Glucose 1-phosphate. Starch + Orthophosphate <=> Amylose + D-Glucose 1-phosphate (R02111, EC 2.4.1.1). Catalysed by glycogen phosphorylase: PYGM (109246681), PYGB (109259567), PYGL (109268488); glycogen debranching enzyme: AGL (109271910).
2. D-Glucose 1-phosphate <=> D-Glucose 6-phosphate (R08639, EC 5.4.2.2). Catalysed by phosphoglucomutase: PGM1 (109266742).

[GDP-L-Fuc biosynthesis, GDP-Man => GDP-L-Fuc (module M01016, complete in this genome)]
1. GDP-mannose <=> GDP-4-dehydro-6-deoxy-D-mannose. GDP-mannose <=> GDP-4-dehydro-6-deoxy-D-mannose + H2O (R00888, EC 4.2.1.47). Catalysed by GDPmannose 4,6-dehydratase: GMDS (109249483).
2. GDP-4-dehydro-6-deoxy-D-mannose <=> GDP-L-fucose. GDP-L-fucose + NADP+ <=> GDP-4-dehydro-6-deoxy-D-mannose + NADPH + H+ (R05692, EC 1.1.1.271). Catalysed by GDP-L-fucose synthase: GFUS (109258386).

[GDP-L-Fuc biosynthesis, L-Fuc => GDP-L-Fuc (module M01001, complete in this genome)]
1. L-Fucose <=> L-Fucose 1-phosphate. ATP + L-Fucose <=> ADP + L-Fucose 1-phosphate (R03161, EC 2.7.1.52). Catalysed by fucokinase: FCSK (109270645).
2. L-Fucose 1-phosphate <=> GDP-L-fucose. GTP + L-Fucose 1-phosphate <=> Diphosphate + GDP-L-fucose (R01951, EC 2.7.7.30). Catalysed by fucose-1-phosphate guanylyltransferase: FPGT (109266675).

[Bile acid biosynthesis, cholesterol => cholate/chenodeoxycholate (module M00104, partly present)]
1. Cholesterol <=> 7alpha-Hydroxycholesterol. Cholesterol + Oxygen + [Reduced NADPH---hemoprotein reductase] <=> 7alpha-Hydroxycholesterol + [Oxidized NADPH---hemoprotein reductase] + H2O (R01463, EC 1.14.14.23). Catalysed by cholesterol 7alpha-monooxygenase: CYP7A1 (109250285).
2. 7alpha-Hydroxycholesterol <=> 7alpha-Hydroxycholest-4-en-3-one. 7alpha-Hydroxycholesterol + NAD+ <=> 7alpha-Hydroxycholest-4-en-3-one + NADH + H+ (R04263, EC 1.1.1.181). Catalysed by cholest-5-ene-3beta,7alpha-diol 3beta-dehydrogenase: HSD3B7 (109259009).
3. 7alpha-Hydroxycholest-4-en-3-one <=> 4-Cholesten-7alpha,12alpha-diol-3-one. 7alpha-Hydroxycholest-4-en-3-one + [Reduced NADPH---hemoprotein reductase] + Oxygen <=> 4-Cholesten-7alpha,12alpha-diol-3-one + [Oxidized NADPH---hemoprotein reductase] + H2O (R04826, EC 1.14.14.139). Catalysed by sterol 12-alpha-hydroxylase: CYP8B1 (109248827).
4. 4-Cholesten-7alpha,12alpha-diol-3-one <=> 7alpha,12alpha-Dihydroxy-5beta-cholestan-3-one. 7alpha,12alpha-Dihydroxy-5beta-cholestan-3-one + NADP+ <=> 4-Cholesten-7alpha,12alpha-diol-3-one + NADPH + H+ (R04823, EC 1.3.1.3). Catalysed by 3-oxo-5-beta-steroid 4-dehydrogenase: AKR1D1 (109269068).
5. 7alpha,12alpha-Dihydroxy-5beta-cholestan-3-one <=> 3alpha,7alpha,12alpha-Trihydroxy-5beta-cholestane. Reaction R04824 or R04825. No gene is listed for this step.
6. 3alpha,7alpha,12alpha-Trihydroxy-5beta-cholestane <=> 3alpha,7alpha,12alpha,26-Tetrahydroxy-5beta-cholestane. 3alpha,7alpha,12alpha-Trihydroxy-5beta-cholestane + Oxygen + 2 H+ + 2 Reduced adrenal ferredoxin <=> 3alpha,7alpha,12alpha,26-Tetrahydroxy-5beta-cholestane + H2O + 2 Oxidized adrenal ferredoxin (R04807, EC 1.14.15.15). Catalysed by cholestanetriol 26-monooxygenase: CYP27A1 (109265055).
7. 3alpha,7alpha,12alpha,26-Tetrahydroxy-5beta-cholestane <=> 3alpha,7alpha,12alpha-Trihydroxy-5beta-cholestan-26-al (R08759, EC 1.14.15.15). Catalysed by cholestanetriol 26-monooxygenase: CYP27A1.
8. 3alpha,7alpha,12alpha-Trihydroxy-5beta-cholestan-26-al <=> 3alpha,7alpha,12alpha-Trihydroxy-5beta-cholestanoate. 3alpha,7alpha,12alpha-Trihydroxy-5beta-cholestan-26-al + Oxygen + 2 H+ + 2 Reduced adrenal ferredoxin <=> 3alpha,7alpha,12alpha-Trihydroxy-5beta-cholestanoate + H2O + 2 Oxidized adrenal ferredoxin (R08761, EC 1.14.15.15). Catalysed by cholestanetriol 26-monooxygenase: CYP27A1.
9. 3alpha,7alpha,12alpha-Trihydroxy-5beta-cholestanoate <=> (25R)-3alpha,7alpha,12alpha-Trihydroxy-5beta-cholestan-26-oyl-CoA. 3alpha,7alpha,12alpha-Trihydroxy-5beta-cholestanoate + ATP + CoA <=> (25R)-3alpha,7alpha,12alpha-Trihydroxy-5beta-cholestan-26-oyl-CoA + AMP + Diphosphate (R08733, EC 6.2.1.7). Catalysed by solute carrier family 27 (fatty acid transporter), member 5: SLC27A5.
10. (25R)-3alpha,7alpha,12alpha-Trihydroxy-5beta-cholestan-26-oyl-CoA <=> (25S)-3alpha,7alpha,12alpha-Trihydroxy-5beta-cholestan-26-oyl-CoA (R08734, EC 5.1.99.4). Catalysed by alpha-methylacyl-CoA racemase: AMACR (109267726).
11. (25S)-3alpha,7alpha,12alpha-Trihydroxy-5beta-cholestan-26-oyl-CoA <=> (24E)-3alpha,7alpha,12alpha-Trihydroxy-5beta-cholest-24-enoyl-CoA. Reaction R08735 (ACOX2), as in step 1 of module M00862.
12. (24E)-3alpha,7alpha,12alpha-Trihydroxy-5beta-cholest-24-enoyl-CoA <=> (24R,25R)-3alpha,7alpha,12alpha,24-Tetrahydroxy-5beta-cholestanoyl-CoA. Reaction R04813 (HSD17B4), as in step 2 of module M00862.
13. (24R,25R)-3alpha,7alpha,12alpha,24-Tetrahydroxy-5beta-cholestanoyl-CoA <=> 3alpha,7alpha,12alpha-Trihydroxy-5beta-24-oxocholestanoyl-CoA. Reaction R04812 (HSD17B4), as in step 3 of module M00862.
14. 3alpha,7alpha,12alpha-Trihydroxy-5beta-24-oxocholestanoyl-CoA <=> Choloyl-CoA. Reaction R03719 (SCP2), as in step 4 of module M00862.
15. Choloyl-CoA <=> Cholic acid. Choloyl-CoA + H2O <=> Cholic acid + CoA (R07296, EC 3.1.2.27). Catalysed by bile acid-CoA:amino acid N-acyltransferase: 109270057, 109270058; acyl-CoA thioesterase 8: ACOT8 (109272355).
16. From the product of step 2: 7alpha-Hydroxycholest-4-en-3-one <=> 7alpha-Hydroxy-5beta-cholestan-3-one. 7alpha-Hydroxy-5beta-cholestan-3-one + NADP+ <=> 7alpha-Hydroxycholest-4-en-3-one + NADPH + H+ (R04817, EC 1.3.1.3). Catalysed by 3-oxo-5-beta-steroid 4-dehydrogenase: AKR1D1.
17. 7alpha-Hydroxy-5beta-cholestan-3-one <=> 3alpha,7alpha-Dihydroxy-5beta-cholestane. Reaction R04818 or R04819. No gene is listed for this step.
18. 3alpha,7alpha-Dihydroxy-5beta-cholestane <=> 3alpha,7alpha,26-Trihydroxy-5beta-cholestane. 3alpha,7alpha-Dihydroxy-5beta-cholestane + Oxygen + 2 H+ + 2 Reduced adrenal ferredoxin <=> 3alpha,7alpha,26-Trihydroxy-5beta-cholestane + H2O + 2 Oxidized adrenal ferredoxin (R04806, EC 1.14.15.15). Catalysed by cholestanetriol 26-monooxygenase: CYP27A1.
19. 3alpha,7alpha,26-Trihydroxy-5beta-cholestane <=> 3alpha,7alpha-Dihydroxy-5beta-cholestan-26-al (R08758, EC 1.14.15.15). Catalysed by cholestanetriol 26-monooxygenase: CYP27A1.
20. 3alpha,7alpha-Dihydroxy-5beta-cholestan-26-al <=> 3alpha,7alpha-Dihydroxy-5beta-cholestanate. 3alpha,7alpha-Dihydroxy-5beta-cholestan-26-al + Oxygen + 2 H+ + 2 Reduced adrenal ferredoxin <=> 3alpha,7alpha-Dihydroxy-5beta-cholestanate + H2O + 2 Oxidized adrenal ferredoxin (R08760, EC 1.14.15.15). Catalysed by cholestanetriol 26-monooxygenase: CYP27A1.
21. 3alpha,7alpha-Dihydroxy-5beta-cholestanate <=> (25R)-3alpha,7alpha-Dihydroxy-5beta-cholestanoyl-CoA. 3alpha,7alpha-Dihydroxy-5beta-cholestanate + ATP + CoA <=> (25R)-3alpha,7alpha-Dihydroxy-5beta-cholestanoyl-CoA + AMP + Diphosphate (R08738, EC 6.2.1.7). Catalysed by solute carrier family 27 (fatty acid transporter), member 5: SLC27A5.
22. (25R)-3alpha,7alpha-Dihydroxy-5beta-cholestanoyl-CoA <=> (25S)-3alpha,7alpha-Dihydroxy-5beta-cholestanoyl-CoA (R08739, EC 5.1.99.4). Catalysed by alpha-methylacyl-CoA racemase: AMACR.
23. (25S)-3alpha,7alpha-Dihydroxy-5beta-cholestanoyl-CoA <=> (24E)-3alpha,7alpha-Dihydroxy-5beta-cholest-24-enoyl-CoA. Reaction R08740 (ACOX2), as in step 5 of module M00862.
24. (24E)-3alpha,7alpha-Dihydroxy-5beta-cholest-24-enoyl-CoA <=> (24R,25R)-3alpha,7alpha,24-Trihydroxy-5beta-cholestanoyl-CoA. Reaction R04809 (HSD17B4), as in step 6 of module M00862.
25. (24R,25R)-3alpha,7alpha,24-Trihydroxy-5beta-cholestanoyl-CoA <=> 3alpha,7alpha-Dihydroxy-5beta-24-oxocholestanoyl-CoA. Reaction R04810 (HSD17B4), as in step 7 of module M00862.
26. 3alpha,7alpha-Dihydroxy-5beta-24-oxocholestanoyl-CoA <=> Chenodeoxycholoyl-CoA. Reaction R04811 (SCP2), as in step 8 of module M00862.
27. Chenodeoxycholoyl-CoA <=> Chenodeoxycholate. Chenodeoxycholate + CoA <=> Chenodeoxycholoyl-CoA + H2O (R03974, EC 3.1.2.27). Catalysed by bile acid-CoA:amino acid N-acyltransferase: 109270057, 109270058; acyl-CoA thioesterase 8: ACOT8.

[Photorespiration (module M00532, partly present)]
1. D-Ribulose 1,5-bisphosphate <=> 2-Phosphoglycolate + 3-Phospho-D-glycerate. Reaction R03140. No gene is listed for this step.
2. 2-Phosphoglycolate <=> Glycolate. 2-Phosphoglycolate + H2O <=> Glycolate + Orthophosphate (R01334, EC 3.1.3.18). Catalysed by phosphoglycolate phosphatase: PGP (109278155).
3. Glycolate + Oxygen <=> Glyoxylate + Hydrogen peroxide (R00475, EC 1.1.3.15). Catalysed by (S)-2-hydroxy-acid oxidase: HAO2 (109272159), HAO1 (109274725).
4. Hydrogen peroxide => Oxygen. 2 Hydrogen peroxide <=> Oxygen + 2 H2O (R00009, EC 1.11.1.6). Catalysed by catalase: CAT (109279168).
5. From the product of step 3: Glyoxylate + L-Glutamate <=> 2-Oxoglutarate + Glycine. Glycine + 2-Oxoglutarate <=> Glyoxylate + L-Glutamate (R00372, EC 2.6.1.44). Catalysed by alanine-glyoxylate transaminase / (R)-3-amino-2-methylpropionate-pyruvate transaminase: AGXT2 (109267716); alanine-glyoxylate transaminase / serine-glyoxylate transaminase / serine-pyruvate transaminase: AGXT (109264797).
Alternative to step 5: Glyoxylate <=> Glycine. L-Alanine + Glyoxylate <=> Pyruvate + Glycine (R00369, EC 2.6.1.44). Catalysed by alanine-glyoxylate transaminase / (R)-3-amino-2-methylpropionate-pyruvate transaminase: AGXT2; alanine-glyoxylate transaminase / serine-glyoxylate transaminase / serine-pyruvate transaminase: AGXT.
6. Glycine <=> L-Serine. Reaction R00945 (SHMT1, SHMT2), as in step 1 of module M00141.
7. L-Serine + Glyoxylate <=> Hydroxypyruvate + Glycine (R00588, EC 2.6.1.45). Catalysed by alanine-glyoxylate transaminase / serine-glyoxylate transaminase / serine-pyruvate transaminase: AGXT.
8. Hydroxypyruvate <=> D-Glycerate. D-Glycerate + NAD+ <=> Hydroxypyruvate + NADH + H+ (R01388, EC 1.1.1.81). Catalysed by glyoxylate/hydroxypyruvate reductase: GRHPR (109270134). Alternatively: D-Glycerate + NADP+ <=> Hydroxypyruvate + NADPH + H+ (R01392, EC 1.1.1.79, 1.1.1.81). Catalysed by glyoxylate/hydroxypyruvate reductase: GRHPR.
9. D-Glycerate <=> 3-Phospho-D-glycerate. Reaction R01514. No gene is listed for this step.
10. From the product of step 7: Glycine <=> Ammonia. Reaction R01221 (GLDC, DLD, AMT, GCSH), as in step 4 of module M00621.

[Tetrahydrofolate biosynthesis, GTP => THF (module M00126, partly present)]
1. GTP <=> Formamidopyrimidine nucleoside triphosphate. Reaction R00428 (GCH1), as in step 1 of module M00842.
2. Formamidopyrimidine nucleoside triphosphate <=> 2,5-Diaminopyrimidine nucleoside triphosphate. Reaction R05046 (GCH1), as in step 2 of module M00842.
3. 2,5-Diaminopyrimidine nucleoside triphosphate <=> 2,5-Diamino-6-(5'-triphosphoryl-3',4'-trihydroxy-2'-oxopentyl)-amino-4-oxopyrimidine. Reaction R05048 (GCH1), as in step 3 of module M00842.
